One subsystem of Model Exported from COBRA Toolbox (hongzhonglu/yeast_GEM_multi_omics_analysis), a genome-scale metabolic model of Saccharomyces cerevisiae S288C: 13 reactions and 10 genes.

1. 3-methyl-2-oxobutanoate decarboxylase
   3-methyl-2-oxobutanoate + H+ -> CO2 + isobutyraldehyde  (cytoplasm)
   Genes: PDC6 [YGR087C] or PDC1 [YLR044C] or PDC5 [YLR134W]

2. aldehyde dehydrogenase (isobutyl alcohol, NAD)
   H+ + isobutyraldehyde + NADH -> isobutanol + NAD  (cytoplasm)
   Genes: ADH5 [YBR145W] or SFA1 [YDL168W] or ADH1 [YOL086C]

3. alcohol acetyltransferase (isobutyl alcohol)
   acetyl-CoA + isobutanol -> CoA + isobutyl acetate  (cytoplasm)
   Genes: ATF2 [YGR177C] or ATF1 [YOR377W]

4. isobutyl acetate-hydrolyzing esterase
   H2O + isobutyl acetate -> acetate + H+ + isobutanol  (cytoplasm)
   Genes: IAH1 [YOR126C]

5. 3-methyl-2-oxopentanoate decarboxylase
   (S)-3-methyl-2-oxopentanoate + H+ -> 2-methylbutanal + CO2  (cytoplasm)
   Genes: THI3 [YDL080C] or PDC6 [YGR087C] or PDC1 [YLR044C] or PDC5 [YLR134W]

6. aldehyde dehydrogenase (2-methylbutanol, NAD)
   2-methylbutanal + H+ + NADH -> 2-methylbutanol + NAD  (cytoplasm)
   Genes: ADH5 [YBR145W] or SFA1 [YDL168W] or ADH1 [YOL086C]

7. alcohol acetyltransferase (2-methylbutanol)
   2-methylbutanol + acetyl-CoA -> 2-methylbutyl acetate + CoA  (cytoplasm)
   Genes: ATF2 [YGR177C] or ATF1 [YOR377W]

8. alcohol acetyltransferase (phenylethanol alcohol)
   2-phenylethanol + acetyl-CoA -> CoA + phenethyl acetate  (cytoplasm)
   Genes: ATF2 [YGR177C] or ATF1 [YOR377W]

9. aldehyde dehydrogenase (isoamyl alcohol, NAD)
   3-methylbutanal + H+ + NADH -> isoamylol + NAD  (cytoplasm)
   Genes: ADH5 [YBR145W] or SFA1 [YDL168W] or ADH1 [YOL086C]
   Note: MetaNetX ID curated (PR #220)

10. alcohol acetyltransferase (isoamyl alcohol)
   acetyl-CoA + isoamylol -> CoA + isoamyl acetate  (cytoplasm)
   Genes: ATF2 [YGR177C] or ATF1 [YOR377W]

11. isoamyl acetate-hydrolyzing esterase
   H2O + isoamyl acetate -> acetate + H+ + isoamylol  (cytoplasm)
   Genes: IAH1 [YOR126C]

12. alcohol acetyltransferase (ethanol)
   acetyl-CoA + ethanol -> CoA + ethyl acetate  (cytoplasm)
   Genes: ATF2 [YGR177C] or ATF1 [YOR377W]

13. ethyl acetate-hydrolyzing esterase
   ethyl acetate + H2O -> acetate + ethanol + H+  (cytoplasm)
   Genes: IAH1 [YOR126C]

Genes: PDC6, PDC1, PDC5, THI3, ATF2, ATF1, ADH5, SFA1, ADH1, IAH1

Subsystem: Complex alcohol metabolism